Fatty acid degradation - Bacillus anthracis A16R
KEGG pathway banr00071
Organism: Bacillus anthracis A16R (Prokaryotes > Bacteria > Bacilli > Bacillus)
Derived from the reference map by orthology, which does not show that the pathway is active here.
Class: Metabolism > Lipid metabolism

## beta-Oxidation (module M00087, partly present)
(1) Palmitoyl-CoA => trans-Hexadec-2-enoyl-CoA. Reaction R01279. No gene is listed for this step.
(2) trans-Hexadec-2-enoyl-CoA <=> (S)-3-Hydroxyhexadecanoyl-CoA. (S)-3-Hydroxyhexadecanoyl-CoA <=> trans-Hexadec-2-enoyl-CoA + H2O (R04738, EC 4.2.1.17). Catalysed by enoyl-CoA hydratase: A16R_48190.
(3) (S)-3-Hydroxyhexadecanoyl-CoA <=> 3-Oxopalmitoyl-CoA. (S)-3-Hydroxyhexadecanoyl-CoA + NAD+ <=> 3-Oxopalmitoyl-CoA + NADH + H+ (R04737, EC 1.1.1.35). Catalysed by 3-hydroxyacyl-CoA dehydrogenase: A16R_53280.
(4) 3-Oxopalmitoyl-CoA <=> Tetradecanoyl-CoA + Acetyl-CoA. Tetradecanoyl-CoA + Acetyl-CoA <=> CoA + 3-Oxopalmitoyl-CoA (R03991, EC 2.3.1.16). Catalysed by acetyl-CoA acyltransferase: A16R_53270.
(5) Tetradecanoyl-CoA => trans-Tetradec-2-enoyl-CoA. Reaction R03990. No gene is listed for this step.
(6) trans-Tetradec-2-enoyl-CoA <=> (S)-3-Hydroxytetradecanoyl-CoA. (S)-3-Hydroxytetradecanoyl-CoA <=> trans-Tetradec-2-enoyl-CoA + H2O (R04740, EC 4.2.1.17). Catalysed by enoyl-CoA hydratase: A16R_48190.
(7) (S)-3-Hydroxytetradecanoyl-CoA <=> 3-Oxotetradecanoyl-CoA. (S)-3-Hydroxytetradecanoyl-CoA + NAD+ <=> 3-Oxotetradecanoyl-CoA + NADH (R04739, EC 1.1.1.35). Catalysed by 3-hydroxyacyl-CoA dehydrogenase: A16R_53280.
(8) 3-Oxotetradecanoyl-CoA <=> Lauroyl-CoA + Acetyl-CoA. Lauroyl-CoA + Acetyl-CoA <=> CoA + 3-Oxotetradecanoyl-CoA (R03858, EC 2.3.1.16). Catalysed by acetyl-CoA acyltransferase: A16R_53270.
(9) Lauroyl-CoA => 2-trans-Dodecenoyl-CoA. Reaction R03857. No gene is listed for this step.
(10) 2-trans-Dodecenoyl-CoA <=> (S)-3-Hydroxydodecanoyl-CoA. (S)-3-Hydroxydodecanoyl-CoA <=> 2-trans-Dodecenoyl-CoA + H2O (R04170, EC 4.2.1.17). Catalysed by enoyl-CoA hydratase: A16R_48190.
(11) (S)-3-Hydroxydodecanoyl-CoA <=> 3-Oxododecanoyl-CoA. (S)-3-Hydroxydodecanoyl-CoA + NAD+ <=> 3-Oxododecanoyl-CoA + NADH + H+ (R04741, EC 1.1.1.35). Catalysed by 3-hydroxyacyl-CoA dehydrogenase: A16R_53280.
(12) 3-Oxododecanoyl-CoA <=> Decanoyl-CoA + Acetyl-CoA. Decanoyl-CoA + Acetyl-CoA <=> CoA + 3-Oxododecanoyl-CoA (R04742, EC 2.3.1.16). Catalysed by acetyl-CoA acyltransferase: A16R_53270.
(13) Decanoyl-CoA => trans-Dec-2-enoyl-CoA. Reaction R04754. No gene is listed for this step.
(14) trans-Dec-2-enoyl-CoA <=> (S)-Hydroxydecanoyl-CoA. (S)-Hydroxydecanoyl-CoA <=> trans-Dec-2-enoyl-CoA + H2O (R04744, EC 4.2.1.17). Catalysed by enoyl-CoA hydratase: A16R_48190.
(15) (S)-Hydroxydecanoyl-CoA <=> 3-Oxodecanoyl-CoA. (S)-Hydroxydecanoyl-CoA + NAD+ <=> 3-Oxodecanoyl-CoA + NADH + H+ (R04743, EC 1.1.1.35). Catalysed by 3-hydroxyacyl-CoA dehydrogenase: A16R_53280.
(16) 3-Oxodecanoyl-CoA <=> Octanoyl-CoA + Acetyl-CoA. Octanoyl-CoA + Acetyl-CoA <=> CoA + 3-Oxodecanoyl-CoA (R03778, EC 2.3.1.16). Catalysed by acetyl-CoA acyltransferase: A16R_53270.
(17) Octanoyl-CoA => trans-Oct-2-enoyl-CoA. Reaction R03777. No gene is listed for this step.
(18) trans-Oct-2-enoyl-CoA <=> (S)-3-Hydroxyoctanoyl-CoA. (S)-3-Hydroxyoctanoyl-CoA <=> trans-Oct-2-enoyl-CoA + H2O (R04746, EC 4.2.1.17). Catalysed by enoyl-CoA hydratase: A16R_48190.
(19) (S)-3-Hydroxyoctanoyl-CoA <=> 3-Oxooctanoyl-CoA. (S)-3-Hydroxyoctanoyl-CoA + NAD+ <=> 3-Oxooctanoyl-CoA + NADH + H+ (R04745, EC 1.1.1.35). Catalysed by 3-hydroxyacyl-CoA dehydrogenase: A16R_53280.
(20) 3-Oxooctanoyl-CoA <=> Hexanoyl-CoA + Acetyl-CoA. Hexanoyl-CoA + Acetyl-CoA <=> CoA + 3-Oxooctanoyl-CoA (R04747, EC 2.3.1.16). Catalysed by acetyl-CoA acyltransferase: A16R_53270.
(21) Hexanoyl-CoA => trans-Hex-2-enoyl-CoA. Hexanoyl-CoA + FAD <=> trans-Hex-2-enoyl-CoA + FADH2 (R04751, EC 1.3.8.1). Catalysed by butyryl-CoA dehydrogenase: A16R_56630.
(22) trans-Hex-2-enoyl-CoA <=> (S)-Hydroxyhexanoyl-CoA. Reaction R04749. No gene is listed for this step.
(23) (S)-Hydroxyhexanoyl-CoA <=> 3-Oxohexanoyl-CoA. (S)-Hydroxyhexanoyl-CoA + NAD+ <=> 3-Oxohexanoyl-CoA + NADH + H+ (R04748, EC 1.1.1.35). Catalysed by 3-hydroxyacyl-CoA dehydrogenase: A16R_53280.
(24) 3-Oxohexanoyl-CoA <=> Butanoyl-CoA + Acetyl-CoA. Acetyl-CoA + Butanoyl-CoA <=> CoA + 3-Oxohexanoyl-CoA (R01177, EC 2.3.1.16, 2.3.1.9). Catalysed by acetyl-CoA C-acetyltransferase: A16R_42960, A16R_37350, A16R_56660; acetyl-CoA acyltransferase: A16R_53270.
(25) Butanoyl-CoA => Crotonoyl-CoA. Butanoyl-CoA + FAD <=> FADH2 + Crotonoyl-CoA (R01175, EC 1.3.8.1). Catalysed by butyryl-CoA dehydrogenase: A16R_56630.
(26) Crotonoyl-CoA <=> (S)-3-Hydroxybutanoyl-CoA. (S)-3-Hydroxybutanoyl-CoA <=> Crotonoyl-CoA + H2O (R03026, EC 4.2.1.17). Catalysed by enoyl-CoA hydratase: A16R_48190.
(27) (S)-3-Hydroxybutanoyl-CoA <=> Acetoacetyl-CoA. (S)-3-Hydroxybutanoyl-CoA + NAD+ <=> Acetoacetyl-CoA + NADH + H+ (R01975, EC 1.1.1.35). Catalysed by 3-hydroxyacyl-CoA dehydrogenase: A16R_53280.
(28) Acetoacetyl-CoA <=> Acetyl-CoA. 2 Acetyl-CoA <=> CoA + Acetoacetyl-CoA (R00238, EC 2.3.1.16, 2.3.1.9). Catalysed by acetyl-CoA C-acetyltransferase: A16R_42960, A16R_37350, A16R_56660; acetyl-CoA acyltransferase: A16R_53270.

## Further reactions
Hexadecanoic acid <=> Palmitoyl-CoA. ATP + Hexadecanoic acid + CoA <=> AMP + Palmitoyl-CoA + Diphosphate (R01280, EC 6.2.1.3). Catalysed by long-chain-fatty-acid---CoA ligase: A16R_11670, A16R_48210.
Primary alcohol <=> Aldehyde. Primary alcohol + NAD+ <=> Aldehyde + NADH + H+ (R00623, EC 1.1.1.1). Catalysed by alcohol dehydrogenase: A16R_26550, A16R_36190, A16R_22840; S-(hydroxymethyl)glutathione dehydrogenase / alcohol dehydrogenase: A16R_32000; acetaldehyde dehydrogenase / alcohol dehydrogenase: A16R_46550; alcohol dehydrogenase, propanol-preferring: A16R_23300.
Aldehyde <=> Fatty acid. Aldehyde + NAD+ + H2O <=> Fatty acid + NADH + H+ (R00631, EC 1.2.1.3). Catalysed by aldehyde dehydrogenase (NAD+): A16R_13610, A16R_36620, A16R_29070.
Fatty acid => alpha-Hydroxy fatty acid. [Reduced NADPH---hemoprotein reductase] + Fatty acid + Oxygen <=> alpha-Hydroxy fatty acid + [Oxidized NADPH---hemoprotein reductase] + H2O (R04121, EC 1.14.14.1). Catalysed by cytochrome P450 / NADPH-cytochrome P450 reductase: A16R_32890.

## Modules complete in this genome
beta-Oxidation, acyl-CoA synthesis (M00086)
